One subsystem of E. coli iJR904 (bioasp/meneco-pp), a genome-scale metabolic model of an organism or community that the file does not name: 9 reactions.
The model file names no subsystems; reactions are grouped by the subsystem or pathway that their identifiers have in BiGG, VMH, KEGG or MetaCyc, so a group may be only a fragment of its pathway.

1. S-adenosylhomocysteine nucleosidase, EC 3.2.2.9
   S-Adenosyl-L-homocysteine + H2O -> S-Ribosyl-L-homocysteine + Adenine  (cytosol)

2. S-ribosylhomocysteine cleavage enzyme, EC 4.4.1.21
   S-Ribosyl-L-homocysteine -> 4,5-dihydroxy-2,3-pentanedione + hcys-L  (cytosol)

3. 4,5-dihydroxy-2,3-pentanedione cyclization (spontaneous)
   4,5-dihydroxy-2,3-pentanedione -> H2O + 4-hydroxy-5-methyl-3(2H)-furanone  (cytosol)

4. Methionine synthase, EC 2.1.1.13
   5-Methyltetrahydrofolate + hcys-L -> H+ + 5,6,7,8-Tetrahydrofolate + met-L  (cytosol)

5. Methionine adenosyltransferase, EC 2.5.1.6
   ATP C10H12N5O13P3 + H2O + met-L -> Diphosphate + Phosphate + S-Adenosyl-L-methionine  (cytosol)

6. Methionine oxidation (spontaneous)
   Hydrogen peroxide + met-L -> metsox-S-L + H2O  (cytosol)

7. Cystathionine b-lyase, EC 4.4.1.8
   cyst-L + H2O -> Pyruvate + hcys-L + Ammonium  (cytosol)

8. Homoserine O-succinyltransferase, EC 2.3.1.46
   hom-L + Succinyl-CoA -> O-Succinyl-L-homoserine + CoA  (cytosol)

9. L-methionine-R-sulfoxide reductase, EC 1.8.4.14
   metsox-R-L + Reduced thioredoxin -> H2O + Oxidized thioredoxin + met-L  (cytosol)

Subsystem: Methionine Metabolism